A KEGG organism pathway
Organism: Vibrio campbellii ATCC BAA-1116 (Prokaryotes > Bacteria > other Gammaproteobacteria > Vibrio)
Projected from a reference pathway through KEGG orthologs, so not all of it need apply to this organism.

## Reaction sequence 1
1. D-Fructose 6-phosphate => D-Glucosamine 6-phosphate. L-Glutamine + D-Fructose 6-phosphate <=> L-Glutamate + D-Glucosamine 6-phosphate (R00768, EC 2.6.1.16). Catalysed by glutamine---fructose-6-phosphate transaminase (isomerizing): M892_08725.
2. D-Glucosamine 6-phosphate => alpha-D-Glucosamine 1-phosphate. alpha-D-Glucosamine 1-phosphate <=> D-Glucosamine 6-phosphate (R02060, EC 5.4.2.10). Catalysed by phosphoglucosamine mutase: glmM (M892_14075).
3. alpha-D-Glucosamine 1-phosphate => N-Acetyl-alpha-D-glucosamine 1-phosphate. Acetyl-CoA + alpha-D-Glucosamine 1-phosphate <=> CoA + N-Acetyl-alpha-D-glucosamine 1-phosphate (R05332, EC 2.3.1.157). Catalysed by bifunctional UDP-N-acetylglucosamine pyrophosphorylase / glucosamine-1-phosphate N-acetyltransferase: glmU (M892_10645).
4. N-Acetyl-alpha-D-glucosamine 1-phosphate => UDP-N-acetyl-alpha-D-glucosamine. UTP + N-Acetyl-alpha-D-glucosamine 1-phosphate <=> Diphosphate + UDP-N-acetyl-alpha-D-glucosamine (R00416, EC 2.7.7.23). Catalysed by bifunctional UDP-N-acetylglucosamine pyrophosphorylase / glucosamine-1-phosphate N-acetyltransferase: glmU.
5. UDP-N-acetyl-alpha-D-glucosamine => UDP-N-acetyl-3-(1-carboxyvinyl)-D-glucosamine. Phosphoenolpyruvate + UDP-N-acetyl-alpha-D-glucosamine <=> UDP-N-acetyl-3-(1-carboxyvinyl)-D-glucosamine + Orthophosphate (R00660, EC 2.5.1.7). Catalysed by UDP-N-acetylglucosamine 1-carboxyvinyltransferase: M892_12935.
6. UDP-N-acetyl-3-(1-carboxyvinyl)-D-glucosamine => UDP-N-acetylmuramate. UDP-N-acetylmuramate + NAD+ <=> UDP-N-acetyl-3-(1-carboxyvinyl)-D-glucosamine + NADH + H+ (R03191, EC 1.3.1.98). Catalysed by UDP-N-acetylmuramate dehydrogenase: murB (M892_11460). Alternatively: UDP-N-acetylmuramate + NADP+ <=> UDP-N-acetyl-3-(1-carboxyvinyl)-D-glucosamine + NADPH + H+ (R03192, EC 1.3.1.98). Catalysed by UDP-N-acetylmuramate dehydrogenase: murB.

## Reaction sequence 2
1. Sedoheptulose 7-phosphate <=> D-glycero-beta-D-manno-Heptose 7-phosphate (R05645, EC 5.3.1.28). Catalysed by D-sedoheptulose 7-phosphate isomerase: gmhA (M892_15050).
2. D-glycero-beta-D-manno-Heptose 7-phosphate => D-glycero-beta-D-manno-Heptose 1,7-bisphosphate. ATP + D-glycero-beta-D-manno-Heptose 7-phosphate <=> ADP + D-glycero-beta-D-manno-Heptose 1,7-bisphosphate (R05646, EC 2.7.1.167). Catalysed by D-beta-D-heptose 7-phosphate kinase / D-beta-D-heptose 1-phosphate adenosyltransferase: M892_08540.
3. D-glycero-beta-D-manno-Heptose 1,7-bisphosphate => D-glycero-beta-D-manno-Heptose 1-phosphate. D-glycero-beta-D-manno-Heptose 1,7-bisphosphate + H2O <=> D-glycero-beta-D-manno-Heptose 1-phosphate + Orthophosphate (R05647, EC 3.1.3.82). Catalysed by D-glycero-D-manno-heptose 1,7-bisphosphate phosphatase: M892_06945.
4. D-glycero-beta-D-manno-Heptose 1-phosphate => ADP-D-glycero-beta-D-manno-heptose. ATP + D-glycero-beta-D-manno-Heptose 1-phosphate <=> Diphosphate + ADP-D-glycero-beta-D-manno-heptose (R05644, EC 2.7.7.70). Catalysed by D-beta-D-heptose 7-phosphate kinase / D-beta-D-heptose 1-phosphate adenosyltransferase: M892_08540.
5. ADP-D-glycero-beta-D-manno-heptose <=> ADP-L-glycero-beta-D-manno-heptose (R05176, EC 5.1.3.20). Catalysed by ADP-L-glycero-D-manno-heptose 6-epimerase: rfaD (M892_09440).

## Reaction sequence 3
1. D-Fructose 6-phosphate <=> D-Mannose 6-phosphate. D-Mannose 6-phosphate <=> D-Fructose 6-phosphate (R00772, EC 5.3.1.8). Catalysed by mannose-6-phosphate isomerase: M892_09325, M892_25375.
2. D-Mannose 6-phosphate <=> D-Mannose 1-phosphate (R01818, EC 5.4.2.8). Catalysed by phosphomannomutase: M892_09330, M892_20700.
3. D-Mannose 1-phosphate => GDP-mannose. GTP + D-Mannose 1-phosphate <=> Diphosphate + GDP-mannose (R00885, EC 2.7.7.13). Catalysed by mannose-1-phosphate guanylyltransferase: cpsB (M892_09335).

## Reaction sequence 4
1. alpha-D-Galactose => alpha-D-Galactose 1-phosphate. ATP + alpha-D-Galactose <=> ADP + alpha-D-Galactose 1-phosphate (R01092, EC 2.7.1.6). Catalysed by galactokinase: M892_14460.
2. alpha-D-Galactose 1-phosphate => UDP-alpha-D-galactose. UDP-glucose + alpha-D-Galactose 1-phosphate <=> D-Glucose 1-phosphate + UDP-alpha-D-galactose (R00955, EC 2.7.7.12). Catalysed by UDPglucose--hexose-1-phosphate uridylyltransferase: M892_14450.

## Reaction sequence 5
1. UDP-N-acetyl-alpha-D-glucosamine <=> UDP-N-acetyl-D-mannosamine (R00420, EC 5.1.3.14). Catalysed by UDP-N-acetylglucosamine 2-epimerase (non-hydrolysing): M892_09400.
2. UDP-N-acetyl-D-mannosamine => UDP-N-acetyl-D-mannosaminouronate. UDP-N-acetyl-D-mannosamine + 2 NAD+ + H2O <=> UDP-N-acetyl-D-mannosaminouronate + 2 NADH + 2 H+ (R03317, EC 1.1.1.336). Catalysed by UDP-N-acetyl-D-mannosaminuronic acid dehydrogenase: wecC (M892_09395).

## Reaction sequence 6 (genes listed for only part of it)
1. UDP-N-acetyl-alpha-D-glucosamine => UDP-2-acetamido-4-dehydro-2,6-dideoxyglucose. UDP-N-acetyl-alpha-D-glucosamine <=> UDP-2-acetamido-4-dehydro-2,6-dideoxyglucose + H2O (R10266, EC 4.2.1.135). Catalysed by UDP-N-acetylglucosamine 4,6-dehydratase: M892_09510.
2. UDP-2-acetamido-4-dehydro-2,6-dideoxyglucose => UDP-2-acetamido-4-amino-2,4,6-trideoxy-alpha-D-glucose. Reaction R04529. No gene is listed for this step.
3. UDP-2-acetamido-4-amino-2,4,6-trideoxy-alpha-D-glucose => UDP-2-acetamido-4-(D-alanylamino)-2,4,6-trideoxy-alpha-D-glucopyranose. UDP-2-acetamido-4-amino-2,4,6-trideoxy-alpha-D-glucose + D-Alanine <=> UDP-2-acetamido-4-(D-alanylamino)-2,4,6-trideoxy-alpha-D-glucopyranose + H2O (R12557). Catalysed by UDP-N-acetylbacillosamine alanyltransferase: M892_09505.
4. UDP-2-acetamido-4-(D-alanylamino)-2,4,6-trideoxy-alpha-D-glucopyranose <=> UDP-2-acetamido-4-(D-alanylamino)-2,4,6-trideoxy-alpha-D-mannopyranose (R12558, EC 5.1.3.-). Catalysed by UDP-2-acetamido-4-(D-alanylamino)-2,4,6-trideoxy-alpha-D-glucose 2-epimerase: M892_09495.
5. UDP-2-acetamido-4-(D-alanylamino)-2,4,6-trideoxy-alpha-D-mannopyranose => 2-Acetamido-4-(D-alanylamino)-2,4,6-trideoxy-D-mannopyranose. UDP-2-acetamido-4-(D-alanylamino)-2,4,6-trideoxy-alpha-D-mannopyranose + H2O <=> 2-Acetamido-4-(D-alanylamino)-2,4,6-trideoxy-D-mannopyranose + UDP (R12559, EC 3.6.1.-). Catalysed by UDP-2,4-diacetamido-2,4,6-trideoxy-beta-L-gulopyranose hydrolase / UDP-2-acetamido-4-(D-alanylamino)-2,4,6-trideoxy-alpha-D-mannopyranose hydrolase: M892_09470.
6. 2-Acetamido-4-(D-alanylamino)-2,4,6-trideoxy-D-mannopyranose => 5-N-Acetyl-7-N-(D-alanyl)-legionaminic acid. 2-Acetamido-4-(D-alanylamino)-2,4,6-trideoxy-D-mannopyranose + Phosphoenolpyruvate + H2O <=> 5-N-Acetyl-7-N-(D-alanyl)-legionaminic acid + Orthophosphate (R12567, EC 2.5.1.-). Catalysed by 2-acetamido-4-(D-alanylamino)-2,4,6-trideoxy-D-mannopyranose transferase: M892_09500.
7. 5-N-Acetyl-7-N-(D-alanyl)-legionaminic acid => CMP-5-N-acetyl-7-N-(D-alanyl)-legionaminic acid. Reaction R12562. No gene is listed for this step.

## Reaction sequence 7 (genes listed for only part of it)
1. D-Ribulose 5-phosphate => D-Arabinose 5-phosphate. D-Arabinose 5-phosphate <=> D-Ribulose 5-phosphate (R01530, EC 5.3.1.13). Catalysed by arabinose-5-phosphate isomerase: M892_12895.
2. D-Arabinose 5-phosphate => 3-Deoxy-D-manno-octulosonate 8-phosphate. 3-Deoxy-D-manno-octulosonate 8-phosphate + Orthophosphate <=> Phosphoenolpyruvate + D-Arabinose 5-phosphate + H2O (R03254, EC 2.5.1.55). Catalysed by 2-dehydro-3-deoxyphosphooctonate aldolase (KDO 8-P synthase): M892_06740.
3. 3-Deoxy-D-manno-octulosonate 8-phosphate => 3-Deoxy-D-manno-octulosonate. Reaction R03350. No gene is listed for this step.
4. 3-Deoxy-D-manno-octulosonate => CMP-3-deoxy-D-manno-octulosonate. CTP + 3-Deoxy-D-manno-octulosonate <=> Diphosphate + CMP-3-deoxy-D-manno-octulosonate (R03351, EC 2.7.7.38). Catalysed by 3-deoxy-manno-octulosonate cytidylyltransferase (CMP-KDO synthetase): M892_05425.

## Reaction sequence 8 (genes listed for only part of it)
1. alpha-D-Glucose => alpha-D-Glucose 6-phosphate. Reaction R01786 or R02189. No gene is listed for this step.
2. alpha-D-Glucose 6-phosphate => D-Glucose 1-phosphate. D-Glucose 1-phosphate <=> alpha-D-Glucose 6-phosphate (R00959, EC 5.4.2.2). Catalysed by phosphoglucomutase: M892_06295.
3. D-Glucose 1-phosphate => UDP-glucose. UTP + D-Glucose 1-phosphate <=> Diphosphate + UDP-glucose (R00289, EC 2.7.7.9). Catalysed by UTP--glucose-1-phosphate uridylyltransferase: M892_12675.

## Reaction sequence 9 (genes listed for only part of it)
1. Sedoheptulose 7-phosphate <=> D-glycero-alpha-D-manno-Heptose 7-phosphate (R09769, EC 5.3.1.28). Catalysed by D-sedoheptulose 7-phosphate isomerase: gmhA.
2. D-glycero-alpha-D-manno-Heptose 7-phosphate => D-glycero-alpha-D-manno-Heptose 1,7-bisphosphate. Reaction R09770. No gene is listed for this step.
3. D-glycero-alpha-D-manno-Heptose 1,7-bisphosphate => D-glycero-alpha-D-manno-Heptose 1-phosphate. D-glycero-alpha-D-manno-Heptose 1,7-bisphosphate + H2O <=> D-glycero-alpha-D-manno-Heptose 1-phosphate + Orthophosphate (R09771, EC 3.1.3.83). Catalysed by D-glycero-D-manno-heptose 1,7-bisphosphate phosphatase: M892_06945.
4. D-glycero-alpha-D-manno-Heptose 1-phosphate => GDP-D-glycero-alpha-D-manno-heptose. Reaction R09772. No gene is listed for this step.

## Further reactions
* UDP-N-acetyl-alpha-D-glucosamine => UDP-2-acetamido-2,6-dideoxy-beta-L-arabino-hexos-4-ulose. UDP-N-acetyl-alpha-D-glucosamine <=> UDP-2-acetamido-2,6-dideoxy-beta-L-arabino-hexos-4-ulose + H2O (R09697, EC 4.2.1.115). Catalysed by UDP-N-acetylglucosamine 4,6-dehydratase: M892_09510.
* UDP-2,4-diacetamido-2,4,6-trideoxy-beta-L-gulose => 2,4-Diacetamido-2,4,6-trideoxy-beta-L-gulose. UDP-2,4-diacetamido-2,4,6-trideoxy-beta-L-gulose + H2O <=> 2,4-Diacetamido-2,4,6-trideoxy-beta-L-gulose + UDP (R12564, EC 3.6.1.-). Catalysed by UDP-2,4-diacetamido-2,4,6-trideoxy-beta-L-gulopyranose hydrolase / UDP-2-acetamido-4-(D-alanylamino)-2,4,6-trideoxy-alpha-D-mannopyranose hydrolase: M892_09470.
* 1,6-Anhydro-N-acetyl-beta-muramate => N-Acetylmuramic acid 6-phosphate. ATP + 1,6-Anhydro-N-acetyl-beta-muramate + H2O <=> ADP + N-Acetylmuramic acid 6-phosphate (R12755, EC 2.7.1.170). Catalysed by anhydro-N-acetylmuramic acid kinase: M892_07955.
* UDP-glucose => UDP-glucuronate. UDP-glucose + H2O + 2 NAD+ <=> UDP-glucuronate + 2 NADH + 2 H+ (R00286, EC 1.1.1.22). Catalysed by UDPglucose 6-dehydrogenase: M892_09315.
* N,N'-Diacetyllegionaminate => CMP-N,N'-diacetyllegionaminate. CTP + N,N'-Diacetyllegionaminate <=> CMP-N,N'-diacetyllegionaminate + Diphosphate (R10182, EC 2.7.7.82). Catalysed by CMP-N,N'-diacetyllegionaminic acid synthase: M892_09465.
* N-Acetyl-D-glucosamine => N-Acetyl-D-glucosamine 6-phosphate. ATP + N-Acetyl-D-glucosamine <=> ADP + N-Acetyl-D-glucosamine 6-phosphate (R01201, EC 2.7.1.59). Catalysed by N-acetylglucosamine kinase: M892_02075.
* UDP-glucose <=> UDP-alpha-D-galactose (R00291, EC 5.1.3.2). Catalysed by UDP-glucose 4-epimerase: M892_14440, M892_22730.
* D-Glucose 1-phosphate => ADP-glucose. ATP + D-Glucose 1-phosphate <=> Diphosphate + ADP-glucose (R00948, EC 2.7.7.27). Catalysed by glucose-1-phosphate adenylyltransferase: glgC (M892_05250), M892_18960, glgC (M892_22090).
* alpha-D-Glucose 6-phosphate <=> D-Fructose 6-phosphate (R13199, EC 5.3.1.9). Catalysed by glucose-6-phosphate isomerase: pgi (M892_12565).

The pathway described above: Biosynthesis of nucleotide sugars - Vibrio campbellii ATCC BAA-1116
KEGG pathway vca01250
Class: Pathway map

## Modules complete in this genome
* ADP-LDmanHep biosynthesis, sedoheptulose-7P => ADP-LDmanHep (M00064)
* UDP-Gal biosynthesis, Gal => UDP-Gal (M00554)
* UDP-GlcNAc biosynthesis, prokaryotes, Fru-6P => UDP-GlcNAc (M00909)
* UDP-MurNAc biosynthesis, Fru-6P => UDP-MurNAc (M00995)
* UDP-ManNAcA biosynthesis, UDP-GlcNAc => UDP-ManNAcA (M01014)
* GDP-Man biosynthesis, Fru-6P => GDP-Man (M01000)
